AGORA2 Curtobacterium flaccumfaciens UCD AKU: NAD metabolism
Organism: Curtobacterium flaccumfaciens UCD AKU
18 reactions and 16 genes.

1. L-aspartate oxidase (ASPO1), EC 1.4.3.16
   L-aspartate + Water + O2 => Hydrogen peroxide + Ammonium + Oxaloacetate  (cytosol)
   Genes: g.31863.CDS.1283

2. L-aspartate oxidase (ASPO6), EC 1.4.3.16
   L-aspartate + O2 => Hydrogen peroxide + proton + Iminoaspartate  (cytosol)
   Genes: 1292022.3.1538.peg

3. quinolinate synthase (QULNS), EC 4.1.99.-
   Dihydroxyacetone phosphate + Iminoaspartate => 2 Water + hydrogenphosphate + quinolinate(2-)  (cytosol)
   Genes: 1292022.3.1537.peg

4. Nicotinate-Nucleotide Diphosphorylase (Carboxylating) (NNDPR), EC 2.4.2.19
   2 proton + 5-Phospho-alpha-D-ribose 1-diphosphate + quinolinate(2-) => Carbon dioxide + Nicotinate D-ribonucleotide + Diphosphate  (cytosol)
   Genes: 1292022.3.1539.peg

5. Nicotinate-Nucleotide Adenylyltransferase (NNATr), EC 2.7.7.1, 2.7.7.18
   ATP + proton + Nicotinate D-ribonucleotide => Deamino-NAD+ + Diphosphate  (cytosol)
   Genes: 1292022.3.2049_4.peg

6. NAD synthase (nh3) (NADS1), EC 6.3.1.5, 6.3.5.1
   ATP + Deamino-NAD+ + Ammonium => AMP + proton + Nicotinamide adenine dinucleotide + Diphosphate  (cytosol)
   Genes: 1292022.3.1028.peg

7. Nicotinate-nucleotide dimethylbenzimidazole phosphoribosyltransferase (NNDMBRT), EC 2.4.2.21
   5,6-Dimethylbenzimidazole + Nicotinate D-ribonucleotide => N1-(5-Phospho-alpha-D-ribosyl)-5,6-dimethylbenzimidazole + proton + Nicotinate  (cytosol)

8. NAPRTase (NAPRT), EC 2.4.2.11
   proton + Nicotinate + 5-Phospho-alpha-D-ribose 1-diphosphate => Nicotinate D-ribonucleotide + Diphosphate  (cytosol)
   Genes: g.31863.CDS.3361

9. Nicotinate D-Ribonucleotide Phosphohydrolase (NT5C), EC 3.1.3.-, 3.1.3.5
   Water + Nicotinate D-ribonucleotide => Nicotinate D-ribonucleoside + hydrogenphosphate  (cytosol)
   Genes: g.31863.CDS.674

10. nucleotide phosphatase (NP1_r), EC 2.4.2.1
   proton + Nicotinate + alpha-D-Ribose 1-phosphate <=> Nicotinate D-ribonucleoside + hydrogenphosphate  (cytosol)
   Genes: g.31863.CDS.1488

11. L-aspartate oxidase (ASPO7), EC 1.4.3.16
   L-aspartate + FMN => Reduced FMN + proton + Iminoaspartate  (cytosol)
   Genes: 1292022.3.peg.1538

12. NAD Kinase (NADK), EC 2.7.1.23
   ATP + Nicotinamide adenine dinucleotide => ADP + proton + Nicotinamide adenine dinucleotide phosphate  (cytosol)
   Genes: g.31863.CDS.3037 or g.31863.CDS.808

13. NAD kinase (dTTP) (NADK2), EC 2.7.1.23
   dTTP + Nicotinamide adenine dinucleotide => dTDP + proton + Nicotinamide adenine dinucleotide phosphate  (cytosol)
   Genes: g.31863.CDS.3037 or g.31863.CDS.808

14. nicotinamide-nucleotide adenylyltransferase (NMNAT), EC 2.7.7.1, 2.7.7.18
   ATP + proton + NMN => Nicotinamide adenine dinucleotide + Diphosphate  (cytosol)
   Genes: g.31863.CDS.2137

15. NMN phosphatase (NMNPH), EC 3.1.3.2
   ADP + proton + NMN => ATP + N-Ribosylnicotinamide  (cytosol)
   Genes: g.31863.CDS.317

16. Purine-Nucleoside Phosphorylase (PNP), EC 2.4.2.-, 2.4.2.1
   hydrogenphosphate + N-Ribosylnicotinamide <=> proton + Nicotinamide + alpha-D-Ribose 1-phosphate  (cytosol)
   Genes: g.31863.CDS.1488

17. Nicotinamide Ribotide (NMN) Synthetase (NMNS), EC 2.4.2.12
   proton + Nicotinamide + 5-Phospho-alpha-D-ribose 1-diphosphate => NMN + Diphosphate  (cytosol)
   Genes: g.31863.CDS.508

18. nicotinamidase (NNAM), EC 3.5.1.19
   Water + Nicotinamide => Nicotinate + Ammonium  (cytosol)
   Genes: g.31863.CDS.1893